M_acetivorans_iMB745 (ankueken/SCC): Histidine metabolism
Organism: Methanosarcina acetivorans C2A
9 reactions and 10 genes.
The model file names no subsystems; reactions are grouped by the subsystem or pathway that their identifiers have in BiGG, VMH, KEGG or MetaCyc, so a group may be only a fragment of its pathway.

- ppi + prbatp <=> atp + prpp in the cytoplasm. ATP phosphoribosyltransferase (EC 2.4.2.17), encoded by hisG.
- atp + r5p <=> amp + h + prpp in the cytoplasm. Phosphoribosylpyrophosphate synthetase (EC 2.7.6.1), encoded by MA_RS06075.
- h2o + hisp => histd + pi in the cytoplasm. Histidinol-phosphatase (EC 3.1.3.15), encoded by hisB.
- h2o + histd + 2 nad => 3 h + his-L + 2 nadh in the cytoplasm. Histidinol dehydrogenase (EC 1.1.1.23), encoded by hisD.
- akg + hisp <=> glu-L + imacp in the cytoplasm. Histidinol-phosphate transaminase (EC 2.6.1.9), encoded by hisC or cobD.
- gln-L + prlp => aicar + eig3p + glu-L + h in the cytoplasm. Imidazole-glycerol-3-phosphate synthase (EC 2.4.2.-, 4.1.3.-, 4.3.2.), encoded by hisF and hisH.
- eig3p => h2o + imacp in the cytoplasm. Imidazoleglycerol-phosphate dehydratase (EC 4.2.1.19), encoded by hisB.
- h2o + prbatp => h + ppi + prbamp in the cytoplasm. Phosphoribosyl-ATP pyrophosphatase (EC 3.6.1.31), encoded by hisE.
- h2o + prbamp <=> prfp in the cytoplasm. Phosphoribosyl-AMP cyclohydrolase (EC 3.5.4.19), encoded by hisI.

Genes: hisG, hisD, hisB, hisC, cobD, hisF, hisH, hisI, hisE, MA_RS06075